Burkholderia_cepacia_R1808_SEED_model (yw595/SEED): Proline Synthesis
Organism: Burkholderia cepacia
5 reactions and 4 genes.

- ATP + L-Glutamate + H+ ⇌ ADP + L-Glutamyl 5-phosphate in the cytosol. ATP:L-glutamate 5-phosphotransferase (EC 2.7.2.11), encoded by peg.3672.
- NADPH + L-Glutamyl 5-phosphate → NADP + Phosphate + L-Glutamate5-semialdehyde in the cytosol. L-Glutamate-5-semialdehyde:NADP+ 5-oxidoreductase (phosphorylationg) (EC 1.2.1.41), encoded by peg.3739.
- NAD + L-Proline ⇌ NADH + H+ + 1-Pyrroline-5-carboxylate in the cytosol. L-Proline:NAD+ 5-oxidoreductase (EC 1.5.1.2), encoded by peg.4603.
- NADP + L-Proline ⇌ NADPH + H+ + 1-Pyrroline-5-carboxylate in the cytosol. L-Proline:NADP+ 5-oxidoreductase (EC 1.5.1.2), encoded by peg.4603.
- H2O + NADP + L-Glutamate ⇌ NADPH + NH3 + 2-Oxoglutarate + H+ in the cytosol. L-Glutamate:NADP+ oxidoreductase (deaminating) (EC 1.4.1.4), encoded by peg.3748.